AGORA 1.03 Clostridium botulinum Bf: Terpenoid backbone biosynthesis
Organism: Clostridium botulinum Bf
14 reactions and 9 genes.

- Glyceraldehyde 3-phosphate + H+ + pyruvate => CO2 + 1-deoxy-D-xylulose 5-phosphate in the cytosol. 1-deoxy-D-xylulose 5-phosphate synthase (EC 2.2.1.7), encoded by 445336.4.peg.3306.
- 1-deoxy-D-xylulose 5-phosphate + H+ + NADPH <=> 2-C-methyl-D-erythritol 4-phosphate + NADP+ in the cytosol. 1-deoxy-D-xylulose reductoisomerase, reversible, encoded by g.1519.peg.2626.
- 2-C-methyl-D-erythritol 4-phosphate + CTP + H+ => 4-(cytidine 5-diphospho)-2-C-methyl-D-erythritol + Diphosphate in the cytosol. 2-C-methyl-D-erythritol 4-phosphate cytidylyltransferase (EC 2.7.7.60), encoded by g.1519.peg.3520.
- 4-(cytidine 5-diphospho)-2-C-methyl-D-erythritol + ATP => 2-phospho-4-(cytidine 5-diphospho)-2-C-methyl-D-erythritol + ADP + H+ in the cytosol. 4-(cytidine 5-diphospho)-2-C-methyl-D-erythritol kinase (EC 2.7.1.148), encoded by g.1519.peg.810.
- 2-phospho-4-(cytidine 5-diphospho)-2-C-methyl-D-erythritol => 2-C-methyl-D-erythritol 2,4-cyclodiphosphate + CMP in the cytosol. 2-C-methyl-D-erythritol 2,4-cyclodiphosphate synthase (EC 4.6.1.12), encoded by g.1519.peg.3795.
- 2-C-methyl-D-erythritol 2,4-cyclodiphosphate + NADH => 1-hydroxy-2-methyl-2-(E)-butenyl 4-diphosphate + H2O + NAD+ in the cytosol. 2C-methyl-D-erythritol 2,4 cyclodiphosphate dehydratase, encoded by g.1519.peg.2269.
- 1-hydroxy-2-methyl-2-(E)-butenyl 4-diphosphate + H+ + NADH => Dimethylallyl diphosphate + H2O + NAD+ in the cytosol. 1-hydroxy-2-methyl-2-(E)-butenyl 4-diphosphate reductase (dmpp) (EC 1.17.1.2), encoded by g.1519.peg.2301.
- 1-hydroxy-2-methyl-2-(E)-butenyl 4-diphosphate + H+ + NADPH <=> Dimethylallyl diphosphate + H2O + NADP+ in the cytosol. 4-hydroxy-3-methylbut-2-enyl diphosphate reductase (NADP), reversible, encoded by g.1519.peg.2301.
- 1-hydroxy-2-methyl-2-(E)-butenyl 4-diphosphate + H+ + NADH => H2O + Isopentenyl diphosphate + NAD+ in the cytosol. 1-hydroxy-2-methyl-2-(E)-butenyl 4-diphosphate reductase (ipdp) (EC 1.17.1.2), encoded by g.1519.peg.2301.
- 2-trans,6-trans,10-trans-geranylgeranyl diphosphate(3-) + Isopentenyl diphosphate => all-trans-Pentaprenyl diphosphate + Diphosphate in the cytosol. geranylgeranyltranstransferase (EC 2.5.1.81), encoded by ((g.1519.peg.2179)) or ((g.1519.peg.891)).
- Isopentenyl diphosphate + all-trans-Pentaprenyl diphosphate => all-trans-Hexaprenyl diphosphate + Diphosphate in the cytosol. trans-pentaprenyltranstransferase (EC 2.5.1.-), encoded by ((g.1519.peg.2179)) or ((g.1519.peg.891)).
- all-trans-Hexaprenyl diphosphate + Isopentenyl diphosphate => all-trans-Heptaprenyl diphosphate + Diphosphate in the cytosol. trans-hexaprenyltranstransferase (EC 2.5.1.-), encoded by ((g.1519.peg.2179)) or ((g.1519.peg.891)).
- all-trans-Heptaprenyl diphosphate + Isopentenyl diphosphate => all-trans-Octaprenyl diphosphate + Diphosphate in the cytosol. all-trans-Heptaprenyltransferase, encoded by g.1519.peg.2179.
- 1-hydroxy-2-methyl-2-(E)-butenyl 4-diphosphate + H+ + NADPH => H2O + Isopentenyl diphosphate + NADP+ in the cytosol. isopentenyl-diphosphateNAD(P)+ oxidoreductase, encoded by g.1519.peg.2301.